BOFsensitivity_HTf1 (jdtibochab/sensitivityAnalysis): Polyamine metabolism
Organism: an organism or community that the file does not name
7 reactions and 8 genes.

- L-Arginine + H+ → Agmatine + CO2 in the mitochondria. arginine decarboxylase, mitochondrial (EC 4.1.1.19), encoded by maker_Scaffold_698-snap-gene-0.29.
- Agmatine + H+ + H2O → N-carbamoylputrescine + Ammonium in the mitochondria. agmatine deiminase, mitochondria (EC 3.5.3.12), encoded by maker_Scaffold_132-augustus-gene-0.45. Enzyme studied in Chlorella strains and in Chlorella vulgaris
- N-carbamoylputrescine + H+ + H2O → CO2 + Ammonium + Putrescine in the mitochondria. N-carbamoylputrescine amidase (EC 3.5.1.53), encoded by genemark_Scaffold_132-abinit-gene-0.5.
- H2O + O2 + Putrescine ⇌ 4-Aminobutanal + Hydrogen peroxide + Ammonium in the mitochondria. putrescine:oxygen oxidoreductase (EC 1.4.3.6), encoded by (maker_Scaffold_732-augustus-gene-0.46) or (maker_Scaffold_228-augustus-gene-0.53). Subcellular localization prediction methods determined that the reaction most likely takes place in the mitochondria. High gene homology with C. variabilis were determined.
- 4-Aminobutanal + H2O + NADP+ → 4-Aminobutanoate + 2 H+ + NADPH in the mitochondria. 4-Aminobutyraldehyde:NAD+ oxidoreductase (EC 1.2.1.3), encoded by (genemark_Scaffold_1312-abinit-gene-0.9) or (maker_Scaffold_609-augustus-gene-0.65).
- H+ + L-Ornithine → CO2 + Putrescine in the cytoplasm. ornithine decarboxylase (EC 4.1.1.17), encoded by maker_Scaffold_76-augustus-gene-0.263.
- H+ + L-Ornithine → CO2 + Putrescine in the chloroplast. ornithine decarboxylase, chloroplast (EC 4.1.1.17), encoded by maker_Scaffold_76-augustus-gene-0.263.

Genes: genemark_Scaffold_1312-abinit-gene-0.9, maker_Scaffold_609-augustus-gene-0.65, maker_Scaffold_132-augustus-gene-0.45, maker_Scaffold_698-snap-gene-0.29, genemark_Scaffold_132-abinit-gene-0.5, maker_Scaffold_76-augustus-gene-0.263, maker_Scaffold_732-augustus-gene-0.46, maker_Scaffold_228-augustus-gene-0.53